Pathway: Methane metabolism - Pseudomonas aeruginosa MTB-1
KEGG pathway paem00680
Organism: Pseudomonas aeruginosa MTB-1 (Prokaryotes > Bacteria > other Gammaproteobacteria > Pseudomonas)
Derived from the reference map by orthology, which does not show that the pathway is active here.
Class: Metabolism > Energy metabolism

Methane is metabolized principally by methanotrophs and methanogens in the global carbon cycle. Methanotrophs consume methane as the only source of carbon, while methanogens produce methane as a metabolic byproduct. Methylotrophs, which are microorganisms that can obtain energy for growth by oxidizing one-carbon compounds, such as methanol and methane, are situated between methanotrophs and methanogens. Methanogens can obtain energy for growth by converting a limited number of substrates to methane under anaerobic conditions. Three types of methanogenic pathways are known: CO2 to methane, methanol to methane, and acetate to methane. Methanogens use 2-mercaptoethanesulfonate (CoM; coenzyme M) as the terminal methyl carrier in methanogenesis and have four enzymes for CoM biosynthesis. Coenzyme B-Coenzyme M heterodisulfide reductase (Hdr), requiring for the final reaction steps of methanogenic pathway, is divided into two types: cytoplasmic HdrABC in most methanogens and membrane-bound HdrED in Methanosarcina species. In methanotrophs and methyltrophs methane is oxidized to form formaldehyde, which is at the diverging point for further oxidation to CO2 for energy source and assimilation for biosynthesis. There are three pathways that convert formaldehyde to C2 or C3 compounds: serine pathway, ribulose monophosphate pathway, and xylulose monophosphate pathway. The first two pathways are found in prokaryotes and the third is found in yeast. As a special case of methylotrophs, various amines can be used as carbon sources in trimethylamine metabolism.

## Serine biosynthesis, glycerate-3P => serine (module M00020, complete in this genome)
1. 3-Phospho-D-glycerate => 3-Phosphonooxypyruvate. 3-Phospho-D-glycerate + NAD+ <=> 3-Phosphonooxypyruvate + NADH + H+ (R01513, EC 1.1.1.95). Catalysed by D-3-phosphoglycerate dehydrogenase / 2-oxoglutarate reductase: U769_01625.
2. 3-Phosphonooxypyruvate => O-Phospho-L-serine. O-Phospho-L-serine + 2-Oxoglutarate <=> 3-Phosphonooxypyruvate + L-Glutamate (R04173, EC 2.6.1.52). Catalysed by phosphoserine aminotransferase: U769_09080.
3. O-Phospho-L-serine => L-Serine. O-Phospho-L-serine + H2O <=> L-Serine + Orthophosphate (R00582, EC 3.1.3.3). Catalysed by phosphoserine phosphatase: U769_27175; phosphoserine / homoserine phosphotransferase: thrH (U769_16930).

## Formaldehyde assimilation, serine pathway (module M00346, partly present)
1. Glycine => L-Serine. 5,10-Methylenetetrahydrofolate + Glycine + H2O <=> Tetrahydrofolate + L-Serine (R00945, EC 2.1.2.1). Catalysed by glycine hydroxymethyltransferase: glyA (U769_13005), glyA (U769_25205), glyA (U769_29760).
2. L-Serine => Hydroxypyruvate. Reaction R00588. No gene is listed for this step.
3. Hydroxypyruvate => D-Glycerate. D-Glycerate + NAD+ <=> Hydroxypyruvate + NADH + H+ (R01388, EC 1.1.1.29). Catalysed by glycerate dehydrogenase: U769_25330.
4. D-Glycerate => 2-Phospho-D-glycerate. D-Glycerate + ATP <=> 2-Phospho-D-glycerate + ADP (R08572, EC 2.7.1.165). Catalysed by glycerate 2-kinase: U769_18265.
5. 2-Phospho-D-glycerate <=> Phosphoenolpyruvate. 2-Phospho-D-glycerate <=> Phosphoenolpyruvate + H2O (R00658, EC 4.2.1.11). Catalysed by enolase 1/2/3: eno (U769_06715).
6. Phosphoenolpyruvate => Oxaloacetate. Orthophosphate + Oxaloacetate <=> H2O + Phosphoenolpyruvate + CO2 (R00345, EC 4.1.1.31). Catalysed by phosphoenolpyruvate carboxylase: U769_06455.
7. Oxaloacetate => (S)-Malate. Reaction R00342. No gene is listed for this step.
8. (S)-Malate => L-Malyl-CoA. Reaction R01256. No gene is listed for this step.
9. L-Malyl-CoA => Glyoxylate. Reaction R00473. No gene is listed for this step.
10. Glyoxylate => Glycine. Reaction R00588. No gene is listed for this step.

## Formaldehyde assimilation, xylulose monophosphate pathway (module M00344, partly present)
1. Formaldehyde => Glycerone. Reaction R01440. No gene is listed for this step.
2. Glycerone => Glycerone phosphate. Reaction R01011. No gene is listed for this step.
3. Glycerone phosphate <=> D-Fructose 1,6-bisphosphate. D-Fructose 1,6-bisphosphate <=> Glycerone phosphate + D-Glyceraldehyde 3-phosphate (R01068, EC 4.1.2.13). Catalysed by fructose-bisphosphate aldolase, class II: U769_02835.
4. D-Fructose 1,6-bisphosphate => D-Fructose 6-phosphate. D-Fructose 1,6-bisphosphate + H2O <=> D-Fructose 6-phosphate + Orthophosphate (R00762, EC 3.1.3.11). Catalysed by fructose-1,6-bisphosphatase I: U769_27910.

## Further reactions
Acetate <=> Acetyl phosphate. ATP + Acetate <=> ADP + Acetyl phosphate (R00315, EC 2.7.2.1). Catalysed by acetate kinase: U769_21635.
Acetyl phosphate <=> Acetyl-CoA. Acetyl-CoA + Orthophosphate <=> CoA + Acetyl phosphate (R00230, EC 2.3.1.8). Catalysed by phosphate acetyltransferase: U769_21640.
Acetate <=> Acetyl-CoA. ATP + Acetate + CoA <=> AMP + Diphosphate + Acetyl-CoA (R00235, EC 6.2.1.1). Catalysed by acetyl-CoA synthetase: U769_12440, U769_21375, U769_25995.
L-Serine => 5,10-Methylenetetrahydromethanopterin. L-Serine + 5,6,7,8-Tetrahydromethanopterin <=> 5,10-Methylenetetrahydromethanopterin + Glycine + H2O (R09099, EC 2.1.2.1). Catalysed by glycine hydroxymethyltransferase: glyA.
2-Phospho-D-glycerate <=> 3-Phospho-D-glycerate (R01518, EC 5.4.2.12). Catalysed by 2,3-bisphosphoglycerate-independent phosphoglycerate mutase: U769_28015.
Formate => CO2. Formate + NAD+ <=> H+ + CO2 + NADH (R00519, EC 1.17.1.9). Catalysed by formate dehydrogenase major subunit: U769_26410, U769_26415; formate dehydrogenase iron-sulfur subunit: U769_26405; formate dehydrogenase subunit gamma: U769_26400.
Pyruvate => Phosphoenolpyruvate. ATP + Pyruvate + H2O <=> AMP + Phosphoenolpyruvate + Orthophosphate (R00199, EC 2.7.9.2). Catalysed by pyruvate, water dikinase: U769_16865.
Formaldehyde => Formate. Formaldehyde + NAD+ + H2O <=> Formate + NADH + H+ (R00604, EC 1.2.1.46). Catalysed by glutathione-independent formaldehyde dehydrogenase: U769_29790.
S-(Hydroxymethyl)glutathione => S-Formylglutathione. S-(Hydroxymethyl)glutathione + NAD+ <=> S-Formylglutathione + NADH + H+ (R06983, EC 1.1.1.284). Catalysed by S-(hydroxymethyl)glutathione dehydrogenase / alcohol dehydrogenase: U769_06745.
S-Formylglutathione => Formate. S-Formylglutathione + H2O <=> Formate + Glutathione (R00527, EC 3.1.2.12). Catalysed by S-formylglutathione hydrolase: U769_06750.

## Modules complete in this genome
Serine biosynthesis, glycerate-3P => serine (M00020)
